One subsystem of AGORA2 Yersinia pseudotuberculosis YPIII, a genome-scale metabolic model of Yersinia pseudotuberculosis YPIII, version 2.01: 13 reactions and 10 genes.

- cytosine + H2O + H+ → Ammonium + uracil in the cytosol. Cytosine Deaminase (EC 3.5.4.1), encoded by g.1842.peg.1462. Rhea 20608; KEGG R00974; MetaNetX MNXR96927.
- phosphate + Uridine ⇌ alpha-D-Ribose 1-phosphate + uracil in the cytosol. Pyrimidine-Nucleoside Phosphorylase (Uracil) (EC 2.4.2.2, 2.4.2.3), encoded by g.1842.peg.3795. Rhea 24391; KEGG R01876; MetaNetX MNXR103377.
- dCTP + 2 H2O → dUMP + Ammonium + Diphosphate in the cytosol. dCTP aminohydrolase (dUMP-forming), encoded by g.1842.peg.1709. MetaNetX MNXR93919.
- dUMP + H2O → Deoxyuridine + phosphate in the cytosol. 5-Nucleotidase (dUMP) (EC 3.1.3.5, 3.1.3.89), encoded by (g.1842.peg.2254 or g.1842.peg.2354) or g.1842.peg.2651. Rhea 29358; KEGG R02102; MetaNetX MNXR102028.
- dUTP + H2O → dUMP + H+ + Diphosphate in the cytosol. DUTP Diphosphatase (EC 3.6.1.-, 3.6.1.23, 3.6.1.9), encoded by g.1842.peg.3996 or g.1842.peg.4431. Rhea 10251; KEGG R02100; MetaNetX MNXR97822.
- 5-Methylcytosine + H2O + H+ → Ammonium + Thymine in the cytosol. 5-Methylcytosine aminohydrolase (EC 3.5.4.1), encoded by g.1842.peg.1462. MetaNetX MNXR83288.
- phosphate + Thymidine ⇌ 2-Deoxy-D-ribose 1-phosphate + Thymine in the cytosol. Thymidine Phosphorylase (EC 2.4.2.2, 2.4.2.4), encoded by g.1842.peg.3888. KEGG R01570; MetaNetX MNXR104887.
- H2O + UMP → phosphate + Uridine in the cytosol. 5-Nucleotidase (UMP) (EC 3.1.3.5), encoded by g.1842.peg.2254 or g.1842.peg.2354. Rhea 29362; KEGG R00963; MetaNetX MNXR102032.
- dCMP + H2O → Deoxycytidine + phosphate in the cytosol. 5-Nucleotidase (dCMP) (EC 3.1.3.5, 3.1.3.89), encoded by g.1842.peg.2354 or g.1842.peg.2254. Rhea 29366; KEGG R01664; MetaNetX MNXR102033.
- Deoxycytidine + H2O + H+ → Deoxyuridine + Ammonium in the cytosol. Deoxycytidine Deaminase (EC 3.5.4.5), encoded by g.1842.peg.1709 or g.1842.peg.2678. Rhea 13436; KEGG R02485; MetaNetX MNXR97207.
- CMP + H2O → Cytidine + phosphate in the cytosol. 5-Nucleotidase (CMP) (EC 3.1.3.5, 3.1.3.91), encoded by g.1842.peg.2254 or g.1842.peg.2354. Rhea 29370; KEGG R00511; MetaNetX MNXR102034.
- Cytidine + H2O + H+ → Ammonium + Uridine in the cytosol. Cytidine Deaminase (EC 3.5.4.5), encoded by g.1842.peg.1709 or g.1842.peg.2678. Rhea 16072; KEGG R01878; MetaNetX MNXR97039.
- dTMP + H2O → phosphate + Thymidine in the cytosol. 5-Nucleotidase (dTMP) (EC 3.1.3.35, 3.1.3.5, 3.1.3.89), encoded by g.1842.peg.2254 or g.1842.peg.2354. Rhea 11083; KEGG R01569; MetaNetX MNXR102035.

Genes: g.1842.peg.1462, g.1842.peg.1709, g.1842.peg.2678, g.1842.peg.3996, g.1842.peg.4431, g.1842.peg.2254, g.1842.peg.2354, g.1842.peg.2651, g.1842.peg.3795, g.1842.peg.3888

Subsystem: Pyrimidine catabolism